# Metabolic pathways - Clavispora lusitaniae CBS 6936 (part 3 of 8)
KEGG pathway clus01100
Organism: Clavispora lusitaniae CBS 6936 (Eukaryotes > Fungi > Ascomycetes > Pichiomycetes)
Genes are placed on KEGG's reference pathway by orthology. The organism may not use every step.

[Ornithine biosynthesis, glutamate => ornithine (module M00028, complete in this genome)]
5) N-Acetylornithine <=> L-Ornithine. N-Acetylornithine + H2O <=> Acetate + L-Ornithine (R00669, EC 3.5.1.16). Catalysed by acetylornithine deacetylase: A9F13_17g00660. Alternatively: N-Acetylornithine + L-Glutamate <=> L-Ornithine + N-Acetyl-L-glutamate (R02282, EC 2.3.1.35). Catalysed by glutamate N-acetyltransferase / amino-acid N-acetyltransferase: A9F13_01g08723.

[Glyoxylate cycle (module M00012, complete in this genome)]
1) Acetyl-CoA + Oxaloacetate <=> Citrate. Reaction R00351 (A9F13_01g01639), as in step 1 of module M00009.
2) Citrate <=> cis-Aconitate. Reaction R01325 (A9F13_09g00506), as in step 2 of module M00009.
3) cis-Aconitate <=> Isocitrate. Reaction R01900 (A9F13_09g00506), as in step 2 of module M00009.
4) Isocitrate <=> Glyoxylate. Isocitrate <=> Succinate + Glyoxylate (R00479, EC 4.1.3.1). Catalysed by isocitrate/methylisocitrate lyase: A9F13_06g02156.
5) Acetyl-CoA + Glyoxylate <=> (S)-Malate. (S)-Malate + CoA <=> Acetyl-CoA + H2O + Glyoxylate (R00472, EC 2.3.3.9). Catalysed by malate synthase: A9F13_06g00759, A9F13_07g00110.
6) (S)-Malate <=> Oxaloacetate. Reaction R00342 (A9F13_03g01100, A9F13_04g01562, A9F13_04g01815), as in step 10 of module M00009.

[Malonate semialdehyde pathway, propanoyl-CoA => acetyl-CoA (module M00013, complete in this genome)]
1) Propanoyl-CoA <=> Propenoyl-CoA. Propanoyl-CoA + Oxygen <=> Propenoyl-CoA + Hydrogen peroxide (R12356, EC 1.3.3.6). Catalysed by acyl-CoA oxidase: A9F13_17g00792, A9F13_17g00803, A9F13_20g00891.
2) Propenoyl-CoA <=> 3-Hydroxypropionyl-CoA. 3-Hydroxypropionyl-CoA <=> Propenoyl-CoA + H2O (R03045, EC 4.2.1.-). Catalysed by multifunctional beta-oxidation protein: A9F13_06g01562.
3) 3-Hydroxypropionyl-CoA <=> 3-Hydroxypropanoate. 3-Hydroxypropanoate + CoA <=> 3-Hydroxypropionyl-CoA + H2O (R03158, EC 3.1.2.4). Catalysed by 3-hydroxyisobutyryl-CoA hydrolase: A9F13_01g00825.
4) 3-Hydroxypropanoate <=> 3-Oxopropanoate. 3-Hydroxypropanoate + NAD+ <=> 3-Oxopropanoate + NADH + H+ (R01608, EC 1.1.1.59). Catalysed by 3-hydroxyisobutyrate/3-hydroxypropionate dehydrogenase: A9F13_14g00847.
5) 3-Oxopropanoate <=> Acetyl-CoA. 3-Oxopropanoate + CoA + NAD+ <=> Acetyl-CoA + CO2 + NADH + H+ (R00705, EC 1.2.1.18, 1.2.1.27). Catalysed by malonate-semialdehyde dehydrogenase (acetylating) / methylmalonate-semialdehyde dehydrogenase: A9F13_25g00572. Alternatively: 3-Oxopropanoate + CoA + NADP+ <=> Acetyl-CoA + CO2 + NADPH + H+ (R00706, EC 1.2.1.18). Catalysed by malonate-semialdehyde dehydrogenase (acetylating) / methylmalonate-semialdehyde dehydrogenase: A9F13_25g00572.

[Pyrimidine deoxyribonucleotide biosynthesis, UDP => dTTP (module M00938, complete in this genome)]
1) UDP <=> dUDP. Reaction R02018 (A9F13_13g00308, A9F13_28g00429, A9F13_10g02387), as in step 7 of module M00053.
2) dUDP <=> dUTP. Reaction R02331 (A9F13_09g01914), as in step 8 of module M00053.
3) dUTP <=> dUMP. dUTP + H2O <=> dUMP + Diphosphate (R02100, EC 3.6.1.23). Catalysed by dUTP diphosphatase: A9F13_12g01617.
4) dUMP <=> dTMP. dUMP + 5,10-Methylenetetrahydrofolate <=> Dihydrofolate + dTMP (R02101, EC 2.1.1.45). Catalysed by thymidylate synthase: A9F13_10g01771.
5) dTMP <=> dTDP. ATP + dTMP <=> ADP + dTDP (R02094, EC 2.7.4.9). Catalysed by dTMP kinase: A9F13_01g06897.
6) dTDP <=> dTTP. ATP + dTDP <=> ADP + dTTP (R02093, EC 2.7.4.6). Catalysed by nucleoside-diphosphate kinase: A9F13_09g01914.

[Guanine ribonucleotide biosynthesis, IMP => GDP,GTP (module M00050, complete in this genome)]
1) IMP <=> Xanthosine 5'-phosphate. IMP + NAD+ + H2O <=> Xanthosine 5'-phosphate + NADH + H+ (R01130, EC 1.1.1.205). Catalysed by IMP dehydrogenase: A9F13_13g00605.
2) Xanthosine 5'-phosphate <=> GMP. ATP + Xanthosine 5'-phosphate + Ammonia <=> AMP + Diphosphate + GMP (R01230, EC 6.3.5.2). Catalysed by GMP synthase (glutamine-hydrolysing): A9F13_16g00737. Alternatively: ATP + Xanthosine 5'-phosphate + L-Glutamine + H2O <=> AMP + Diphosphate + GMP + L-Glutamate (R01231, EC 6.3.5.2). Catalysed by GMP synthase (glutamine-hydrolysing): A9F13_16g00737.
3) GMP <=> GDP. ATP + GMP <=> ADP + GDP (R00332, EC 2.7.4.8). Catalysed by guanylate kinase: A9F13_14g01100.
4) GDP <=> GTP. ATP + GDP <=> ADP + GTP (R00330, EC 2.7.4.6). Catalysed by nucleoside-diphosphate kinase: A9F13_09g01914.

[Pyrimidine ribonucleotide biosynthesis, UMP => UDP/UTP,CDP/CTP (module M00052, complete in this genome)]
1) UMP <=> UDP. ATP + UMP <=> ADP + UDP (R00158, EC 2.7.4.14). Catalysed by UMP-CMP kinase: A9F13_06g00264.
2) UDP <=> UTP. ATP + UDP <=> ADP + UTP (R00156, EC 2.7.4.6). Catalysed by nucleoside-diphosphate kinase: A9F13_09g01914.
3) UTP <=> CTP. ATP + UTP + Ammonia <=> ADP + Orthophosphate + CTP (R00571, EC 6.3.4.2). Catalysed by CTP synthase: A9F13_02g03949. Alternatively: ATP + UTP + L-Glutamine + H2O <=> ADP + Orthophosphate + CTP + L-Glutamate (R00573, EC 6.3.4.2). Catalysed by CTP synthase: A9F13_02g03949.
4) CTP <=> CDP. ATP + CDP <=> ADP + CTP (R00570, EC 2.7.4.6). Catalysed by nucleoside-diphosphate kinase: A9F13_09g01914.

[C1-unit interconversion, eukaryotes (module M00141, complete in this genome)]
1) Tetrahydrofolate <=> 5,10-Methylenetetrahydrofolate. 5,10-Methylenetetrahydrofolate + Glycine + H2O <=> Tetrahydrofolate + L-Serine (R00945, EC 2.1.2.1). Catalysed by glycine hydroxymethyltransferase: A9F13_02g01903, A9F13_18g00891.
2) 5,10-Methylenetetrahydrofolate <=> 5,10-Methenyltetrahydrofolate. 5,10-Methylenetetrahydrofolate + NADP+ <=> 5,10-Methenyltetrahydrofolate + NADPH (R01220, EC 1.5.1.5). Catalysed by methylenetetrahydrofolate dehydrogenase (NADP+) / methenyltetrahydrofolate cyclohydrolase / formyltetrahydrofolate synthetase: A9F13_01g01298, A9F13_28g00319. Alternatively: 5,10-Methylenetetrahydrofolate + NAD+ <=> 5,10-Methenyltetrahydrofolate + NADH (R01218, EC 1.5.1.15). Catalysed by methylenetetrahydrofolate dehydrogenase (NAD+): A9F13_16g01441.
3) 5,10-Methenyltetrahydrofolate <=> 10-Formyltetrahydrofolate. 5,10-Methenyltetrahydrofolate + H2O <=> 10-Formyltetrahydrofolate + H+ (R01655, EC 3.5.4.9). Catalysed by methylenetetrahydrofolate dehydrogenase (NADP+) / methenyltetrahydrofolate cyclohydrolase / formyltetrahydrofolate synthetase: A9F13_01g01298, A9F13_28g00319.
4) 10-Formyltetrahydrofolate <=> Tetrahydrofolate. Tetrahydrofolate + Formate + ATP <=> ADP + Orthophosphate + 10-Formyltetrahydrofolate (R00943, EC 6.3.4.3). Catalysed by methylenetetrahydrofolate dehydrogenase (NADP+) / methenyltetrahydrofolate cyclohydrolase / formyltetrahydrofolate synthetase: A9F13_01g01298, A9F13_28g00319.

[Coenzyme A biosynthesis, pantothenate => CoA (module M00120, complete in this genome)]
1) Pantothenate <=> D-4'-Phosphopantothenate. ATP + Pantothenate <=> ADP + D-4'-Phosphopantothenate (R03018, EC 2.7.1.33). Catalysed by type II pantothenate kinase: A9F13_22g00704.
2) D-4'-Phosphopantothenate <=> (R)-4'-Phosphopantothenoyl-L-cysteine. ATP + D-4'-Phosphopantothenate + L-Cysteine <=> AMP + Diphosphate + (R)-4'-Phosphopantothenoyl-L-cysteine (R04230, EC 6.3.2.51). Catalysed by phosphopantothenate---cysteine ligase (ATP): A9F13_11g00330.
3) (R)-4'-Phosphopantothenoyl-L-cysteine <=> Pantetheine 4'-phosphate. (R)-4'-Phosphopantothenoyl-L-cysteine <=> Pantetheine 4'-phosphate + CO2 (R03269, EC 4.1.1.36). Catalysed by phosphopantothenoylcysteine decarboxylase: A9F13_12g00594.
4) Pantetheine 4'-phosphate <=> Dephospho-CoA. ATP + Pantetheine 4'-phosphate <=> Diphosphate + Dephospho-CoA (R03035, EC 2.7.7.3). Catalysed by pantetheine-phosphate adenylyltransferase: A9F13_18g00748.
5) Dephospho-CoA <=> CoA. ATP + Dephospho-CoA <=> ADP + CoA (R00130, EC 2.7.1.24). Catalysed by dephospho-CoA kinase: A9F13_12g00132.

[Pantothenate biosynthesis, 2-oxoisovalerate/spermine => pantothenate (module M00913, complete in this genome)]
1) 3-Methyl-2-oxobutanoic acid <=> 2-Dehydropantoate. 5,10-Methylenetetrahydrofolate + 3-Methyl-2-oxobutanoic acid + H2O <=> Tetrahydrofolate + 2-Dehydropantoate (R01226, EC 2.1.2.11). Catalysed by 3-methyl-2-oxobutanoate hydroxymethyltransferase: A9F13_33g00165.
2) 2-Dehydropantoate <=> (R)-Pantoate. (R)-Pantoate + NADP+ <=> 2-Dehydropantoate + NADPH + H+ (R02472, EC 1.1.1.169). Catalysed by 2-dehydropantoate 2-reductase: A9F13_12g00143.
3) New starting compound: Spermine <=> 3-Aminopropanal. Spermine + Oxygen + H2O <=> Spermidine + 3-Aminopropanal + Hydrogen peroxide (R09076, EC 1.5.3.17). Catalysed by polyamine oxidase: A9F13_02g01056, A9F13_02g01573.
4) 3-Aminopropanal <=> beta-Alanine. 3-Aminopropanal + NAD+ + H2O <=> beta-Alanine + NADH + H+ (R00904, EC 1.2.1.3). Catalysed by aldehyde dehydrogenase (NAD+): A9F13_02g01991, A9F13_12g02299, A9F13_25g00330.
5) (R)-Pantoate + beta-Alanine <=> Pantothenate. ATP + (R)-Pantoate + beta-Alanine <=> AMP + Diphosphate + Pantothenate (R02473, EC 6.3.2.1). Catalysed by pantoate--beta-alanine ligase: A9F13_03g00374.

[GABA (gamma-Aminobutyrate) shunt (module M00027, complete in this genome)]
1) L-Glutamate <=> 4-Aminobutanoate. L-Glutamate <=> 4-Aminobutanoate + CO2 (R00261, EC 4.1.1.15). Catalysed by glutamate decarboxylase: A9F13_05g00572, A9F13_06g01397.
2) 4-Aminobutanoate <=> Succinate semialdehyde. 4-Aminobutanoate + 2-Oxoglutarate <=> Succinate semialdehyde + L-Glutamate (R01648, EC 2.6.1.19). Catalysed by 4-aminobutyrate aminotransferase / (S)-3-amino-2-methylpropionate transaminase: A9F13_03g00957, A9F13_09g01452.
3) Succinate semialdehyde <=> Succinate. Succinate semialdehyde + NAD+ + H2O <=> Succinate + NADH + H+ (R00713, EC 1.2.1.16). Catalysed by succinate-semialdehyde dehydrogenase / glutarate-semialdehyde dehydrogenase: A9F13_01g02233, A9F13_20g00132. Alternatively: Succinate semialdehyde + NADP+ + H2O <=> Succinate + NADPH + H+ (R00714, EC 1.2.1.16, 1.2.1.79). Catalysed by succinate-semialdehyde dehydrogenase / glutarate-semialdehyde dehydrogenase: A9F13_01g02233, A9F13_20g00132.

[Adenine ribonucleotide biosynthesis, IMP => ADP,ATP (module M00049, complete in this genome)]
1) IMP <=> N6-(1,2-Dicarboxyethyl)-AMP. GTP + IMP + L-Aspartate <=> GDP + Orthophosphate + N6-(1,2-Dicarboxyethyl)-AMP (R01135, EC 6.3.4.4). Catalysed by adenylosuccinate synthase: A9F13_23g00748.
2) N6-(1,2-Dicarboxyethyl)-AMP <=> AMP. N6-(1,2-Dicarboxyethyl)-AMP <=> Fumarate + AMP (R01083, EC 4.3.2.2). Catalysed by adenylosuccinate lyase: A9F13_09g02090.
3) AMP => ADP. ATP + AMP <=> 2 ADP (R00127, EC 2.7.4.3). Catalysed by adenylate kinase: A9F13_16g01089; adenylate kinase: A9F13_04g03927. Alternatively: Nucleoside triphosphate + AMP <=> NDP + ADP (R00333, EC 2.7.4.10). Catalysed by nucleoside-triphosphate--adenylate kinase: A9F13_03g01584.
4) ADP <=> ATP. ATP + NDP <=> ADP + Nucleoside triphosphate (R00331, EC 2.7.4.6). Catalysed by nucleoside-diphosphate kinase: A9F13_09g01914.

[Assimilatory sulfate reduction, sulfate => H2S (module M00176, complete in this genome)]
1) Sulfate <=> Adenylyl sulfate. ATP + Sulfate <=> Diphosphate + Adenylyl sulfate (R00529, EC 2.7.7.4). Catalysed by sulfate adenylyltransferase: A9F13_04g02827.
2) Adenylyl sulfate <=> 3'-Phosphoadenylyl sulfate. ATP + Adenylyl sulfate <=> ADP + 3'-Phosphoadenylyl sulfate (R00509, EC 2.7.1.25). Catalysed by adenylylsulfate kinase: A9F13_03g00121.
3) 3'-Phosphoadenylyl sulfate <=> Sulfite. Thioredoxin + 3'-Phosphoadenylyl sulfate <=> Thioredoxin disulfide + Sulfite + Adenosine 3',5'-bisphosphate (R02021, EC 1.8.4.8). Catalysed by phosphoadenosine phosphosulfate reductase: A9F13_07g01452.
4) Sulfite <=> Hydrogen sulfide. Hydrogen sulfide + 3 NADP+ + 3 H2O <=> Sulfite + 3 NADPH + 3 H+ (R00858, EC 1.8.1.2). Catalysed by sulfite reductase (NADPH) flavoprotein alpha-component: A9F13_08g00407; sulfite reductase (NADPH) hemoprotein beta-component: A9F13_01g06721.

[Glycine cleavage system (module M00621, complete in this genome)]
1) Glycine + Lipoylprotein <=> [Protein]-S8-aminomethyldihydrolipoyllysine + CO2 (R03425, EC 1.4.4.2). Catalysed by glycine cleavage system P protein (glycine dehydrogenase): A9F13_29g00352.
2) [Protein]-S8-aminomethyldihydrolipoyllysine + Tetrahydrofolate <=> Dihydrolipoylprotein + 5,10-Methylenetetrahydrofolate + Ammonia (R04125, EC 2.1.2.10). Catalysed by glycine cleavage system T protein (aminomethyltransferase): A9F13_01g03454.
3) Dihydrolipoylprotein <=> Lipoylprotein. Dihydrolipoylprotein + NAD+ <=> Lipoylprotein + NADH + H+ (R03815, EC 1.8.1.4). Catalysed by dihydrolipoyl dehydrogenase: A9F13_13g01309.
4) From the substrate of step 2: Glycine + Tetrahydrofolate <=> Ammonia + 5,10-Methylenetetrahydrofolate. Glycine + Tetrahydrofolate + NAD+ <=> 5,10-Methylenetetrahydrofolate + Ammonia + CO2 + NADH + H+ (R01221, EC 1.4.1.27). Catalysed by glycine cleavage system P protein (glycine dehydrogenase): A9F13_29g00352; dihydrolipoyl dehydrogenase: A9F13_13g01309; glycine cleavage system T protein (aminomethyltransferase): A9F13_01g03454; glycine cleavage system H protein: A9F13_01g09581.

[Leucine biosynthesis, 2-oxoisovalerate => 2-oxoisocaproate (module M00432, complete in this genome)]
1) 3-Methyl-2-oxobutanoic acid + Acetyl-CoA <=> alpha-Isopropylmalate. alpha-Isopropylmalate + CoA <=> Acetyl-CoA + 3-Methyl-2-oxobutanoic acid + H2O (R01213, EC 2.3.3.13). Catalysed by 2-isopropylmalate synthase: A9F13_01g07425, A9F13_15g01353.
2) alpha-Isopropylmalate => (2R,3S)-3-Isopropylmalate. alpha-Isopropylmalate <=> 2-Isopropylmaleate + H2O (R03968, EC 4.2.1.33). Catalysed by 3-isopropylmalate dehydratase: A9F13_14g00583. Then: (2R,3S)-3-Isopropylmalate <=> 2-Isopropylmaleate + H2O (R04001, EC 4.2.1.33). Catalysed by 3-isopropylmalate dehydratase: A9F13_14g00583.
3) (2R,3S)-3-Isopropylmalate <=> 4-Methyl-2-oxopentanoate. (2R,3S)-3-Isopropylmalate + NAD+ <=> (2S)-2-Isopropyl-3-oxosuccinate + NADH + H+ (R04426, EC 1.1.1.85). Catalysed by 3-isopropylmalate dehydrogenase: A9F13_14g01276. Then: 4-Methyl-2-oxopentanoate + CO2 <=> (2S)-2-Isopropyl-3-oxosuccinate (R01652). Non-enzymatic.

[Fatty acid biosynthesis, initiation (module M00082, complete in this genome)]
1) Acetyl-CoA <=> Malonyl-CoA. ATP + Acetyl-CoA + HCO3- <=> ADP + Orthophosphate + Malonyl-CoA (R00742, EC 6.4.1.2). Catalysed by acetyl-CoA carboxylase / biotin carboxylase 1: A9F13_01g05005.
2) Malonyl-CoA <=> Malonyl-[acyl-carrier protein]. Malonyl-CoA + Acyl-carrier protein <=> CoA + Malonyl-[acyl-carrier protein] (R01626, EC 2.3.1.39, 2.3.1.86). Catalysed by [acyl-carrier-protein] S-malonyltransferase: A9F13_28g00330; fatty acid synthase subunit beta, fungi type: A9F13_01g07634.
3) From the substrate of step 1: Acetyl-CoA <=> Acetyl-[acyl-carrier protein]. Acetyl-CoA + Acyl-carrier protein <=> CoA + Acetyl-[acyl-carrier protein] (R01624, EC 2.3.1.86). Catalysed by fatty acid synthase subunit beta, fungi type: A9F13_01g07634.
4) Acetyl-[acyl-carrier protein] + Malonyl-[acyl-carrier protein] <=> Acetoacetyl-[acp]. Reaction R04355 (A9F13_04g03652, A9F13_02g03454), as in step 1 of module M00083.

[Ceramide biosynthesis (module M00094, complete in this genome)]
1) Palmitoyl-CoA + L-Serine <=> 3-Dehydrosphinganine. Palmitoyl-CoA + L-Serine <=> 3-Dehydrosphinganine + CoA + CO2 (R01281, EC 2.3.1.50). Catalysed by serine palmitoyltransferase: A9F13_05g02849, A9F13_09g00561.
2) 3-Dehydrosphinganine <=> Sphinganine. Sphinganine + NADP+ <=> 3-Dehydrosphinganine + NADPH + H+ (R02978, EC 1.1.1.102). Catalysed by 3-dehydrosphinganine reductase: A9F13_06g03366.
3) Sphinganine <=> Dihydroceramide. Acyl-CoA + Sphinganine <=> CoA + Dihydroceramide (R06517, EC 2.3.1.297). Catalysed by very-long-chain ceramide synthase: A9F13_11g00363, A9F13_23g00583.
4) Dihydroceramide <=> N-Acylsphingosine. Dihydroceramide + 2 Ferrocytochrome b5 + Oxygen + 2 H+ <=> N-Acylsphingosine + 2 Ferricytochrome b5 + 2 H2O (R06519, EC 1.14.19.17). Catalysed by sphingolipid 4-desaturase/C4-monooxygenase: A9F13_09g02200.

[UDP-GlcNAc biosynthesis, eukaryotes, Fru-6P => UDP-GlcNAc (module M00892, complete in this genome)]
1) D-Fructose 6-phosphate <=> D-Glucosamine 6-phosphate. L-Glutamine + D-Fructose 6-phosphate <=> L-Glutamate + D-Glucosamine 6-phosphate (R00768, EC 2.6.1.16). Catalysed by glutamine---fructose-6-phosphate transaminase (isomerizing): A9F13_07g01958.
2) D-Glucosamine 6-phosphate <=> N-Acetyl-D-glucosamine 6-phosphate. Acetyl-CoA + D-Glucosamine 6-phosphate <=> CoA + N-Acetyl-D-glucosamine 6-phosphate (R02058, EC 2.3.1.4). Catalysed by glucosamine-phosphate N-acetyltransferase: A9F13_07g01661.
3) N-Acetyl-D-glucosamine 6-phosphate <=> N-Acetyl-alpha-D-glucosamine 1-phosphate (R08193, EC 5.4.2.3). Catalysed by phosphoacetylglucosamine mutase: A9F13_01g09845.
4) N-Acetyl-alpha-D-glucosamine 1-phosphate <=> UDP-N-acetyl-alpha-D-glucosamine. UTP + N-Acetyl-alpha-D-glucosamine 1-phosphate <=> Diphosphate + UDP-N-acetyl-alpha-D-glucosamine (R00416, EC 2.7.7.23). Catalysed by UDP-N-acetylglucosamine/UDP-N-acetylgalactosamine diphosphorylase: A9F13_02g04070.

[Proline metabolism (module M00972, complete in this genome)]
1) L-Ornithine <=> L-Glutamate 5-semialdehyde. L-Ornithine + 2-Oxoglutarate <=> L-Glutamate 5-semialdehyde + L-Glutamate (R00667, EC 2.6.1.13). Catalysed by ornithine--oxo-acid transaminase: A9F13_08g00759.
2) L-Glutamate 5-semialdehyde <=> (S)-1-Pyrroline-5-carboxylate. L-Glutamate 5-semialdehyde <=> (S)-1-Pyrroline-5-carboxylate + H2O (R03314). Non-enzymatic.
3) (S)-1-Pyrroline-5-carboxylate <=> L-Proline. L-Proline + NAD+ <=> (S)-1-Pyrroline-5-carboxylate + NADH + H+ (R01248, EC 1.5.1.2). Catalysed by pyrroline-5-carboxylate reductase: A9F13_08g00836. Alternatively: L-Proline + NADP+ <=> (S)-1-Pyrroline-5-carboxylate + NADPH + H+ (R01251, EC 1.5.1.2). Catalysed by pyrroline-5-carboxylate reductase: A9F13_08g00836.
4) L-Proline <=> (S)-1-Pyrroline-5-carboxylate. L-Proline + Quinone <=> (S)-1-Pyrroline-5-carboxylate + Hydroquinone (R01253, EC 1.5.5.2). Catalysed by proline dehydrogenase: A9F13_13g00935.

[Serine biosynthesis, glycerate-3P => serine (module M00020, complete in this genome)]
1) 3-Phospho-D-glycerate <=> 3-Phosphonooxypyruvate. 3-Phospho-D-glycerate + NAD+ <=> 3-Phosphonooxypyruvate + NADH + H+ (R01513, EC 1.1.1.95). Catalysed by D-3-phosphoglycerate dehydrogenase / 2-oxoglutarate reductase: A9F13_01g02849.
2) 3-Phosphonooxypyruvate <=> O-Phospho-L-serine. O-Phospho-L-serine + 2-Oxoglutarate <=> 3-Phosphonooxypyruvate + L-Glutamate (R04173, EC 2.6.1.52). Catalysed by phosphoserine aminotransferase: A9F13_11g02387.
3) O-Phospho-L-serine <=> L-Serine. O-Phospho-L-serine + H2O <=> L-Serine + Orthophosphate (R00582, EC 3.1.3.3). Catalysed by phosphoserine phosphatase: A9F13_25g00385.

[Phenylalanine biosynthesis, chorismate => phenylpyruvate => phenylalanine (module M00024, complete in this genome)]
1) Chorismate <=> Prephenate (R01715, EC 5.4.99.5). Catalysed by chorismate mutase: A9F13_18g00165.
2) Prephenate <=> Phenylpyruvate. Prephenate <=> Phenylpyruvate + H2O + CO2 (R01373, EC 4.2.1.51). Catalysed by prephenate dehydratase: A9F13_04g03113.
3) Phenylpyruvate <=> L-Phenylalanine. L-Phenylalanine + 2-Oxoglutarate <=> Phenylpyruvate + L-Glutamate (R00694, EC 2.6.1.1, 2.6.1.5, 2.6.1.57, 2.6.1.9). Catalysed by histidinol-phosphate aminotransferase: A9F13_08g00616; aromatic amino acid aminotransferase I / 2-aminoadipate transaminase: A9F13_10g00462; aromatic amino acid aminotransferase II: A9F13_25g00781; aspartate aminotransferase, cytoplasmic: A9F13_04g01782, A9F13_06g03025; aspartate aminotransferase, mitochondrial: A9F13_08g02277.

[Tyrosine biosynthesis, chorismate => HPP => tyrosine (module M00025, complete in this genome)]
1) Chorismate <=> Prephenate. Reaction R01715 (A9F13_18g00165), as in step 1 of module M00024.
2) Prephenate <=> 3-(4-Hydroxyphenyl)pyruvate. Prephenate + NADP+ <=> 3-(4-Hydroxyphenyl)pyruvate + CO2 + NADPH + H+ (R01730, EC 1.3.1.13). Catalysed by prephenate dehydrogenase (NADP+): A9F13_03g02068.
3) 3-(4-Hydroxyphenyl)pyruvate <=> L-Tyrosine. L-Tyrosine + 2-Oxoglutarate <=> 3-(4-Hydroxyphenyl)pyruvate + L-Glutamate (R00734, EC 2.6.1.1, 2.6.1.5, 2.6.1.57, 2.6.1.9). Catalysed by histidinol-phosphate aminotransferase: A9F13_08g00616; aromatic amino acid aminotransferase I / 2-aminoadipate transaminase: A9F13_10g00462; aromatic amino acid aminotransferase II: A9F13_25g00781; aspartate aminotransferase, cytoplasmic: A9F13_04g01782, A9F13_06g03025; aspartate aminotransferase, mitochondrial: A9F13_08g02277.

[C10-C20 isoprenoid biosynthesis, non-plant eukaryotes (module M00367, complete in this genome)]
1) Dimethylallyl diphosphate + Isopentenyl diphosphate <=> Geranyl diphosphate. Dimethylallyl diphosphate + Isopentenyl diphosphate <=> Diphosphate + Geranyl diphosphate (R01658, EC 2.5.1.1). Catalysed by farnesyl diphosphate synthase: A9F13_07g02574; geranylgeranyl diphosphate synthase, type III: A9F13_05g00132.
2) Geranyl diphosphate + Isopentenyl diphosphate <=> trans,trans-Farnesyl diphosphate. Geranyl diphosphate + Isopentenyl diphosphate <=> Diphosphate + trans,trans-Farnesyl diphosphate (R02003, EC 2.5.1.10). Catalysed by farnesyl diphosphate synthase: A9F13_07g02574; geranylgeranyl diphosphate synthase, type III: A9F13_05g00132.
3) trans,trans-Farnesyl diphosphate + Isopentenyl diphosphate <=> Geranylgeranyl diphosphate. trans,trans-Farnesyl diphosphate + Isopentenyl diphosphate <=> Diphosphate + Geranylgeranyl diphosphate (R02061, EC 2.5.1.29). Catalysed by geranylgeranyl diphosphate synthase, type III: A9F13_05g00132.

[Proline biosynthesis, glutamate => proline (module M00015, complete in this genome)]
1) L-Glutamate <=> L-Glutamyl 5-phosphate. ATP + L-Glutamate <=> ADP + L-Glutamyl 5-phosphate (R00239, EC 2.7.2.11). Catalysed by glutamate 5-kinase: A9F13_02g00308.
2) L-Glutamyl 5-phosphate <=> L-Glutamate 5-semialdehyde. L-Glutamate 5-semialdehyde + Orthophosphate + NADP+ <=> L-Glutamyl 5-phosphate + NADPH + H+ (R03313, EC 1.2.1.41). Catalysed by glutamate-5-semialdehyde dehydrogenase: A9F13_14g00407.
3) L-Glutamate 5-semialdehyde <=> (S)-1-Pyrroline-5-carboxylate. L-Glutamate 5-semialdehyde <=> (S)-1-Pyrroline-5-carboxylate + H2O (R03314). Non-enzymatic.
4) (S)-1-Pyrroline-5-carboxylate <=> L-Proline. Reaction R01251 (A9F13_08g00836), as in step 3 of module M00972.

[Acylglycerol degradation (module M00098, complete in this genome)]
1) Triacylglycerol <=> 1,2-Diacyl-sn-glycerol. Triacylglycerol + H2O <=> 1,2-Diacyl-sn-glycerol + Fatty acid (R02250, EC 3.1.1.3). Catalysed by triacylglycerol lipase: A9F13_01g07458; TAG lipase / steryl ester hydrolase / phospholipase A2 / LPA acyltransferase: A9F13_15g00385; TAG lipase / lysophosphatidylethanolamine acyltransferase: A9F13_27g00616; lipase ATG15: A9F13_01g02167.
2) 1,2-Diacyl-sn-glycerol <=> 1-Acylglycerol. 1,2-Diacyl-sn-glycerol + H2O <=> 1-Acylglycerol + Fatty acid (R02687, EC 3.1.1.3). Catalysed by triacylglycerol lipase: A9F13_01g07458; TAG lipase / steryl ester hydrolase / phospholipase A2 / LPA acyltransferase: A9F13_15g00385; TAG lipase / lysophosphatidylethanolamine acyltransferase: A9F13_27g00616; lipase ATG15: A9F13_01g02167.
3) 1-Acylglycerol <=> Glycerol. 1-Acylglycerol + H2O <=> Glycerol + Fatty acid (R01351, EC 3.1.1.23). Catalysed by acylglycerol lipase: A9F13_05g00462.

[UDP-Glc biosynthesis, Glc => UDP-Glc (module M00549, complete in this genome)]
1) alpha-D-Glucose <=> alpha-D-Glucose 6-phosphate. Reaction R01786 (A9F13_02g01881, A9F13_16g00077, A9F13_18g00264), as in step 1 of module M00001.
2) alpha-D-Glucose 6-phosphate <=> D-Glucose 1-phosphate. D-Glucose 1-phosphate <=> alpha-D-Glucose 6-phosphate (R00959, EC 5.4.2.2). Catalysed by phosphoglucomutase: A9F13_08g00176, A9F13_08g02288.
3) D-Glucose 1-phosphate <=> UDP-glucose. UTP + D-Glucose 1-phosphate <=> Diphosphate + UDP-glucose (R00289, EC 2.7.7.9). Catalysed by UTP--glucose-1-phosphate uridylyltransferase: A9F13_12g01969.

[Galactose degradation, Leloir pathway, galactose => alpha-D-glucose-1P (module M00632, complete in this genome)]
1) D-Galactose <=> alpha-D-Galactose. Reaction R10619. No gene is listed for this step.
2) alpha-D-Galactose <=> alpha-D-Galactose 1-phosphate. ATP + alpha-D-Galactose <=> ADP + alpha-D-Galactose 1-phosphate (R01092, EC 2.7.1.6). Catalysed by galactokinase: A9F13_02g00088.
3) alpha-D-Galactose 1-phosphate + UDP-glucose <=> UDP-alpha-D-galactose + D-Glucose 1-phosphate. UDP-glucose + alpha-D-Galactose 1-phosphate <=> D-Glucose 1-phosphate + UDP-alpha-D-galactose (R00955, EC 2.7.7.12). Catalysed by UDPglucose--hexose-1-phosphate uridylyltransferase: A9F13_02g00121.
4) UDP-alpha-D-galactose <=> UDP-glucose. UDP-glucose <=> UDP-alpha-D-galactose (R00291, EC 5.1.3.2). Catalysed by UDP-glucose 4-epimerase: A9F13_02g00099.

[Phosphatidylcholine (PC) biosynthesis, PE => PC (module M00091, complete in this genome)]
1) Phosphatidylethanolamine <=> Phosphatidyl-N-methylethanolamine. S-Adenosyl-L-methionine + Phosphatidylethanolamine <=> S-Adenosyl-L-homocysteine + Phosphatidyl-N-methylethanolamine (R02056, EC 2.1.1.17). Catalysed by phosphatidylethanolamine/phosphatidyl-N-methylethanolamine N-methyltransferase: A9F13_04g03245; phosphatidylethanolamine N-methyltransferase: A9F13_02g00616.
2) Phosphatidyl-N-methylethanolamine <=> Phosphatidyl-N-dimethylethanolamine. S-Adenosyl-L-methionine + Phosphatidyl-N-methylethanolamine <=> S-Adenosyl-L-homocysteine + Phosphatidyl-N-dimethylethanolamine (R03424, EC 2.1.1.71). Catalysed by phosphatidylethanolamine/phosphatidyl-N-methylethanolamine N-methyltransferase: A9F13_04g03245.
3) Phosphatidyl-N-dimethylethanolamine <=> Phosphatidylcholine. S-Adenosyl-L-methionine + Phosphatidyl-N-dimethylethanolamine <=> S-Adenosyl-L-homocysteine + Phosphatidylcholine (R01320, EC 2.1.1.71). Catalysed by phosphatidylethanolamine/phosphatidyl-N-methylethanolamine N-methyltransferase: A9F13_04g03245.

[Phosphatidylethanolamine (PE) biosynthesis, ethanolamine => PE (module M00092, complete in this genome)]
1) Ethanolamine <=> Ethanolamine phosphate. ATP + Ethanolamine <=> ADP + Ethanolamine phosphate (R01468, EC 2.7.1.82). Catalysed by ethanolamine kinase: A9F13_05g02376.
2) Ethanolamine phosphate <=> CDP-ethanolamine. CTP + Ethanolamine phosphate <=> Diphosphate + CDP-ethanolamine (R02038, EC 2.7.7.14). Catalysed by ethanolamine-phosphate cytidylyltransferase: A9F13_06g01320.
3) CDP-ethanolamine <=> Phosphatidylethanolamine. CDP-ethanolamine + 1,2-Diacyl-sn-glycerol <=> CMP + Phosphatidylethanolamine (R02057, EC 2.7.8.1). Catalysed by ethanolaminephosphotransferase: A9F13_01g05214.

[Phosphatidylethanolamine (PE) biosynthesis, PA => PS => PE (module M00093, complete in this genome)]
1) Phosphatidate <=> CDP-diacylglycerol. CTP + Phosphatidate <=> Diphosphate + CDP-diacylglycerol (R01799, EC 2.7.7.41). Catalysed by phosphatidate cytidylyltransferase: A9F13_07g02508.
2) CDP-diacylglycerol <=> Phosphatidylserine. CDP-diacylglycerol + L-Serine <=> CMP + Phosphatidylserine (R01800, EC 2.7.8.8). Catalysed by CDP-diacylglycerol---serine O-phosphatidyltransferase: A9F13_07g01287.
3) Phosphatidylserine <=> Phosphatidylethanolamine. Phosphatidylserine <=> Phosphatidylethanolamine + CO2 (R02055, EC 4.1.1.65). Catalysed by phosphatidylserine decarboxylase: A9F13_04g00264, A9F13_21g00759.

[Arginine biosynthesis, ornithine => arginine (module M00844, complete in this genome)]
1) Carbamoyl phosphate + L-Ornithine <=> L-Citrulline. Carbamoyl phosphate + L-Ornithine <=> Orthophosphate + L-Citrulline (R01398, EC 2.1.3.3). Catalysed by ornithine carbamoyltransferase: A9F13_14g00781.
2) L-Citrulline + L-Aspartate <=> N-(L-Arginino)succinate. ATP + L-Citrulline + L-Aspartate <=> AMP + Diphosphate + N-(L-Arginino)succinate (R01954, EC 6.3.4.5). Catalysed by argininosuccinate synthase: A9F13_04g01474.
3) N-(L-Arginino)succinate <=> L-Arginine + Fumarate. N-(L-Arginino)succinate <=> Fumarate + L-Arginine (R01086, EC 4.3.2.1). Catalysed by argininosuccinate lyase: A9F13_13g01067.

[Glycogen biosynthesis, glucose-1P => glycogen/starch (module M00854, complete in this genome)]
1) D-Glucose 1-phosphate <=> UDP-glucose. Reaction R00289 (A9F13_12g01969), as in step 3 of module M00549.
2) UDP-glucose <=> Amylose. UDP-glucose + Amylose <=> UDP + Amylose (R00292, EC 2.4.1.11). Catalysed by glycogen synthase: A9F13_01g05082; glycogenin: A9F13_02g03124, A9F13_22g00363.
3) From the substrate of step 1: D-Glucose 1-phosphate <=> ADP-glucose. Reaction R00948. No gene is listed for this step.
4) ADP-glucose <=> Amylose. Reaction R02421. No gene is listed for this step.
5) Amylose <=> Starch (R02110, EC 2.4.1.18). Catalysed by 1,4-alpha-glucan branching enzyme: A9F13_19g01034.

[GDP-Man biosynthesis, Man => GDP-Man (module M01015, complete in this genome)]
1) D-Mannose <=> D-Mannose 6-phosphate. ATP + D-Mannose <=> ADP + D-Mannose 6-phosphate (R01326, EC 2.7.1.1). Catalysed by hexokinase: A9F13_02g01881, A9F13_16g00077, A9F13_18g00264.
2) D-Mannose 6-phosphate <=> D-Mannose 1-phosphate (R01818, EC 5.4.2.8). Catalysed by phosphomannomutase: A9F13_07g02299.
3) D-Mannose 1-phosphate <=> GDP-mannose. GTP + D-Mannose 1-phosphate <=> Diphosphate + GDP-mannose (R00885, EC 2.7.7.13). Catalysed by mannose-1-phosphate guanylyltransferase: A9F13_07g03685.

[Polyamine biosynthesis, arginine => ornithine => putrescine (module M00134, complete in this genome)]
1) L-Arginine <=> L-Ornithine. L-Arginine + H2O <=> L-Ornithine + Urea (R00551, EC 3.5.3.1). Catalysed by arginase: A9F13_07g00748.
2) L-Ornithine <=> Putrescine. L-Ornithine <=> Putrescine + CO2 (R00670, EC 4.1.1.17). Catalysed by ornithine decarboxylase: A9F13_09g00143.

[Cysteine biosynthesis, homocysteine + serine => cysteine (module M00338, complete in this genome)]
1) L-Serine + L-Homocysteine <=> L-Cystathionine. L-Serine + L-Homocysteine <=> L-Cystathionine + H2O (R01290, EC 4.2.1.22). Catalysed by cystathionine beta-synthase: A9F13_19g00429.
2) L-Cystathionine <=> L-Cysteine. L-Cystathionine + H2O <=> L-Cysteine + Ammonia + 2-Oxobutanoate (R01001, EC 4.4.1.1). Catalysed by cystathionine gamma-lyase: A9F13_07g00462.

[Sphingosine degradation (module M00100, complete in this genome)]
1) Sphingosine <=> Sphingosine 1-phosphate. Sphingosine + ATP <=> Sphingosine 1-phosphate + ADP (R01926, EC 2.7.1.91). Catalysed by sphingosine kinase: A9F13_01g02827.
2) Sphingosine 1-phosphate <=> Ethanolamine phosphate. Sphingosine 1-phosphate <=> Ethanolamine phosphate + Hexadecenal (R06516, EC 4.1.2.27). Catalysed by sphinganine-1-phosphate aldolase: A9F13_12g01782.

[Glycogen degradation, glycogen => glucose-6P (module M00855, complete in this genome)]
1) Starch <=> D-Glucose 1-phosphate. Starch + Orthophosphate <=> Amylose + D-Glucose 1-phosphate (R02111, EC 2.4.1.1). Catalysed by glycogen phosphorylase: A9F13_04g00638; glycogen debranching enzyme: A9F13_25g00561.
2) D-Glucose 1-phosphate <=> D-Glucose 6-phosphate (R08639, EC 5.4.2.2). Catalysed by phosphoglucomutase: A9F13_08g00176, A9F13_08g02288.

[Lipoic acid biosynthesis, eukaryotes, octanoyl-ACP => dihydrolipoyl-H (module M00882, complete in this genome)]
1) Octanoyl-[acp] <=> [Glycine cleavage system H]-N6-octanoyl-L-lysine. Octanoyl-[acp] + Glycine cleavage system H <=> [Glycine cleavage system H]-N6-octanoyl-L-lysine + Acyl-carrier protein (R12428, EC 2.3.1.181). Catalysed by lipoyl(octanoyl) transferase 2: A9F13_01g05929.
2) [Glycine cleavage system H]-N6-octanoyl-L-lysine <=> Dihydrolipoylprotein. [Glycine cleavage system H]-N6-octanoyl-L-lysine + [Fe-S] cluster scaffold protein carrying a [4Fe-4S]2+ cluster + 2 S-Adenosyl-L-methionine + 2 Reduced [2Fe-2S] ferredoxin + 8 H+ <=> Dihydrolipoylprotein + [Fe-S] cluster scaffold protein + 2 Hydrogen sulfide + 4 Fe2+ + 2 L-Methionine + 2 5'-Deoxyadenosine + 2 Oxidized [2Fe-2S] ferredoxin (R12424, EC 2.8.1.8). Catalysed by lipoyl synthase: A9F13_03g02629.

[Lipoic acid biosynthesis, octanoyl-CoA => dihydrolipoyl-E2 (module M00884, complete in this genome)]
1) Octanoyl-CoA <=> [Lipoyl-carrier protein E2]-N6-octanoyl-L-lysine. Octanoyl-CoA + Lipoyl-carrier protein E2 <=> [Lipoyl-carrier protein E2]-N6-octanoyl-L-lysine + CoA (R12431, EC 2.3.1.-). Catalysed by octanoyl-CoA:protein transferase: A9F13_14g00825.
2) [Lipoyl-carrier protein E2]-N6-octanoyl-L-lysine <=> Enzyme N6-(dihydrolipoyl)lysine. [Lipoyl-carrier protein E2]-N6-octanoyl-L-lysine + [Fe-S] cluster scaffold protein carrying a [4Fe-4S]2+ cluster + 2 S-Adenosyl-L-methionine + 2 Reduced [2Fe-2S] ferredoxin + 8 H+ <=> Enzyme N6-(dihydrolipoyl)lysine + [Fe-S] cluster scaffold protein + 2 Hydrogen sulfide + 4 Fe2+ + 2 L-Methionine + 2 5'-Deoxyadenosine + 2 Oxidized [2Fe-2S] ferredoxin (R12423, EC 2.8.1.8). Catalysed by lipoyl synthase: A9F13_03g02629.

[beta-Oxidation (module M00087, partly present)]
1) Palmitoyl-CoA <=> trans-Hexadec-2-enoyl-CoA. Palmitoyl-CoA + FAD <=> trans-Hexadec-2-enoyl-CoA + FADH2 (R01279, EC 1.3.3.6). Catalysed by acyl-CoA oxidase: A9F13_17g00792, A9F13_17g00803, A9F13_20g00891.
2) trans-Hexadec-2-enoyl-CoA <=> (S)-3-Hydroxyhexadecanoyl-CoA. Reaction R04738. No gene is listed for this step.
3) (S)-3-Hydroxyhexadecanoyl-CoA <=> 3-Oxopalmitoyl-CoA. Reaction R04737. No gene is listed for this step.
